A KEGG organism pathway
Organism: Advenella alkanexedens (Prokaryotes > Bacteria > Betaproteobacteria > Advenella) (part 2 of 2)
The steps and any description are KEGG's general ones. This genome's genes are matched to them by orthology.

Further reactions:
- Glycine <=> Ammonia. Glycine + Tetrahydrofolate + NAD+ <=> 5,10-Methylenetetrahydrofolate + Ammonia + CO2 + NADH + H+ (R01221, EC 1.4.1.27). Catalysed by glycine cleavage system P protein (glycine dehydrogenase): gcvP (Q3V95_04205); dihydrolipoyl dehydrogenase: lpdA (Q3V95_06045), lpdA (Q3V95_08760), Q3V95_11890; glycine cleavage system T protein (aminomethyltransferase): gcvT (Q3V95_04195); glycine cleavage system H protein: gcvH (Q3V95_04200).
- Demethylmenaquinol <=> Menaquinol. Demethylmenaquinol + S-Adenosyl-L-methionine <=> Menaquinol + S-Adenosyl-L-homocysteine (R09736, EC 2.1.1.163). Catalysed by demethylmenaquinone methyltransferase / 2-methoxy-6-polyprenyl-1,4-benzoquinol methylase: ubiE.
- D-Mannose 6-phosphate <=> D-Mannose 1-phosphate (R01818, EC 5.4.2.8). Catalysed by phosphomannomutase / phosphoglucomutase: Q3V95_04275.
- Anthraniloyl-CoA <=> 2-Methylquinolin-4-ol. Anthraniloyl-CoA + 2 Malonyl-CoA <=> 2-Methylquinolin-4-ol + 3 CO2 + 3 CoA (R12049, EC 2.3.1.-). Catalysed by acyl carrier protein: acpP (Q3V95_11360).
- Indoleglycerol phosphate <=> Indole. Indoleglycerol phosphate <=> Indole + D-Glyceraldehyde 3-phosphate (R02340, EC 4.2.1.20). Catalysed by tryptophan synthase alpha chain: trpA; tryptophan synthase beta chain: trpB.
- L-Methionine <=> S-Adenosyl-L-methionine. Orthophosphate + Diphosphate + S-Adenosyl-L-methionine <=> ATP + L-Methionine + H2O (R00177, EC 2.5.1.6). Catalysed by S-adenosylmethionine synthetase: metK (Q3V95_13985).
- Prephenate <=> L-Arogenate. Oxaloacetate + L-Arogenate <=> L-Aspartate + Prephenate (R01731, EC 2.6.1.57). Catalysed by aromatic-amino-acid transaminase: Q3V95_02040, Q3V95_08205.
- L-Arogenate <=> L-Phenylalanine. L-Arogenate <=> L-Phenylalanine + H2O + CO2 (R00691, EC 4.2.1.51). Catalysed by chorismate mutase / prephenate dehydratase: pheA.
- L-Glutamate + L-Cysteine => gamma-L-Glutamyl-L-cysteine. ATP + L-Glutamate + L-Cysteine <=> ADP + Orthophosphate + gamma-L-Glutamyl-L-cysteine (R00894, EC 6.3.2.2). Catalysed by glutamate---cysteine ligase: gshA (Q3V95_03205).
- trans,trans-Farnesyl diphosphate <=> di-trans,poly-cis-Undecaprenyl diphosphate. trans,trans-Farnesyl diphosphate + 8 Isopentenyl diphosphate <=> di-trans,poly-cis-Undecaprenyl diphosphate + 8 Diphosphate (R06447, EC 2.5.1.31). Catalysed by undecaprenyl diphosphate synthase: uppS (Q3V95_08695).
- trans,trans-Farnesyl diphosphate <=> all-trans-Octaprenyl diphosphate. trans,trans-Farnesyl diphosphate + 5 Isopentenyl diphosphate <=> all-trans-Octaprenyl diphosphate + 5 Diphosphate (R09248, EC 2.5.1.90). Catalysed by octaprenyl-diphosphate synthase: ispB (Q3V95_03405).
- S-Farnesyl protein <=> Protein C-terminal S-farnesyl-L-cysteine. S-Farnesyl protein + H2O <=> Protein C-terminal S-farnesyl-L-cysteine + Peptide (R09845, EC 3.4.24.84). Catalysed by STE24 endopeptidase: Q3V95_07765.
- Acyl-carrier protein + Malonyl-CoA <=> Malonyl-[acyl-carrier protein]. Malonyl-CoA + Acyl-carrier protein <=> CoA + Malonyl-[acyl-carrier protein] (R01626, EC 2.3.1.39). Catalysed by [acyl-carrier-protein] S-malonyltransferase: fabD (Q3V95_11370).
- Acetyl-CoA <=> Malonyl-CoA. ATP + Acetyl-CoA + HCO3- <=> ADP + Orthophosphate + Malonyl-CoA (R00742, EC 6.4.1.2). Catalysed by acetyl-CoA carboxylase, biotin carboxylase subunit: accC (Q3V95_03615); acetyl-CoA carboxylase carboxyl transferase subunit alpha: Q3V95_05705; acetyl-CoA carboxylase carboxyl transferase subunit beta: accD (Q3V95_11450); acetyl-CoA carboxylase biotin carboxyl carrier protein: accB (Q3V95_03610).
- Acetate <=> Acetyl-CoA. ATP + Acetate + CoA <=> AMP + Diphosphate + Acetyl-CoA (R00235, EC 6.2.1.1). Catalysed by acetyl-CoA synthetase: acs (Q3V95_02475), Q3V95_06415.
- Propanoyl-CoA + Acetyl-CoA <=> 2-Methylacetoacetyl-CoA. Propanoyl-CoA + Acetyl-CoA <=> CoA + 2-Methylacetoacetyl-CoA (R00927, EC 2.3.1.16). Catalysed by acetyl-CoA acyltransferase: Q3V95_05850, Q3V95_08320.
- Acetaldehyde <=> Acetate. Acetaldehyde + NADP+ + H2O <=> Acetate + NADPH + H+ (R00711, EC 1.2.1.-). Catalysed by aldehyde dehydrogenase: Q3V95_07895.
- Malonyl-CoA <=> Dodecanoyl-[acyl-carrier protein]. Malonyl-CoA + Acetyl-CoA <=> Dodecanoyl-[acyl-carrier protein] (R11671). Catalysed by 3-oxoacyl-[acyl-carrier protein] reductase: Q3V95_03175, fabG (Q3V95_11365); enoyl-[acyl-carrier protein] reductase I: fabI (Q3V95_13045); [acyl-carrier-protein] S-malonyltransferase: fabD.
- Pyruvate <=> Phosphoenolpyruvate. ATP + Pyruvate + H2O <=> AMP + Phosphoenolpyruvate + Orthophosphate (R00199, EC 2.7.9.2). Catalysed by pyruvate, water dikinase: ppsA (Q3V95_08625).
- Pyruvate <=> Phosphoenolpyruvate. ATP + Pyruvate <=> ADP + Phosphoenolpyruvate (R00200, EC 2.7.1.40). Catalysed by pyruvate kinase: pyk (Q3V95_12480).
- Pyruvate <=> Acetyl-CoA. Pyruvate + CoA + NAD+ <=> Acetyl-CoA + CO2 + NADH + H+ (R00209, EC 1.2.1.104). Catalysed by pyruvate dehydrogenase E1 component: mdeB (Q3V95_08145), aceE (Q3V95_08770); dihydrolipoyl dehydrogenase: lpdA, Q3V95_11890; pyruvate dehydrogenase E2 component (dihydrolipoyllysine-residue acetyltransferase): aceF (Q3V95_08765).
- 4-Coumarate <=> 4-Hydroxystyrene. 4-Coumarate <=> 4-Hydroxystyrene + CO2 (R02952, EC 4.1.1.102). Catalysed by flavin prenyltransferase: Q3V95_13370.
- L-Tyrosine <=> 3-(4-Hydroxyphenyl)pyruvate. L-Tyrosine + 2-Oxoglutarate <=> 3-(4-Hydroxyphenyl)pyruvate + L-Glutamate (R00734, EC 2.6.1.57, 2.6.1.9). Catalysed by histidinol-phosphate aminotransferase: hisC; aromatic-amino-acid transaminase: Q3V95_02040, Q3V95_08205.
- Dimethylallyl diphosphate <=> tRNA containing 6-isopentenyladenosine. Dimethylallyl diphosphate + tRNA adenine <=> Diphosphate + tRNA containing 6-isopentenyladenosine (R01122, EC 2.5.1.75). Catalysed by tRNA dimethylallyltransferase: miaA (Q3V95_12385).
- Dimethylallyl diphosphate <=> 1-Hydroxy-2-methyl-2-butenyl 4-diphosphate. Dimethylallyl diphosphate + 2 Oxidized ferredoxin + H2O <=> 1-Hydroxy-2-methyl-2-butenyl 4-diphosphate + 2 Reduced ferredoxin + 2 H+ (R08210, EC 1.17.7.4). Catalysed by 4-hydroxy-3-methylbut-2-en-1-yl diphosphate reductase: ispH.
- Menaquinone <=> Menaquinol. Menaquinone + H+ + NADH <=> Menaquinol + NAD+ (R02964, EC 1.6.5.2). Catalysed by NAD(P)H dehydrogenase (quinone): wrbA (Q3V95_09865).
- Phylloquinol <=> Phylloquinone. Phylloquinone + NADH + H+ <=> Phylloquinol + NAD+ (R03816, EC 1.6.5.2). Catalysed by NAD(P)H dehydrogenase (quinone): wrbA.
- 2-Oxoglutarate <=> Succinyl-CoA. 2-Oxoglutarate + CoA + NAD+ <=> Succinyl-CoA + CO2 + NADH + H+ (R08549, EC 1.2.1.105). Catalysed by 2-oxoglutarate dehydrogenase E1 component: Q3V95_06035; dihydrolipoyl dehydrogenase: lpdA, Q3V95_11890; 2-oxoglutarate dehydrogenase E2 component (dihydrolipoamide succinyltransferase): odhB (Q3V95_06040).
- L-Glutamate <=> 2-Oxoglutarate. 2 L-Glutamate + NADP+ <=> L-Glutamine + 2-Oxoglutarate + NADPH + H+ (R00114, EC 1.4.1.13). Catalysed by glutamate synthase (NADPH) large chain: Q3V95_14260; glutamate synthase (NADPH) small chain: Q3V95_14255.
- L-Glutamate <=> L-Glutamyl 5-phosphate. ATP + L-Glutamate <=> ADP + L-Glutamyl 5-phosphate (R00239, EC 2.7.2.11). Catalysed by glutamate 5-kinase: proB (Q3V95_03465).
- L-Glutamate <=> N-Acetyl-L-glutamate. Acetyl-CoA + L-Glutamate <=> CoA + N-Acetyl-L-glutamate (R00259, EC 2.3.1.1). Catalysed by glutamate N-acetyltransferase / amino-acid N-acetyltransferase: argJ (Q3V95_03490); amino-acid N-acetyltransferase: argA (Q3V95_06685).
- N-Acetyl-L-glutamate <=> N-Acetyl-L-glutamate 5-phosphate. ATP + N-Acetyl-L-glutamate <=> ADP + N-Acetyl-L-glutamate 5-phosphate (R02649, EC 2.7.2.8). Catalysed by acetylglutamate kinase: argB (Q3V95_13775).
- L-Glutamate + L-Aspartate 4-semialdehyde <=> 2-Oxoglutarate + L-2,4-Diaminobutanoate (R06977, EC 2.6.1.76). Catalysed by diaminobutyrate-2-oxoglutarate transaminase: ectB (Q3V95_06265).
- Uroporphyrinogen I <=> Coproporphyrinogen I. Uroporphyrinogen I <=> Coproporphyrinogen I + 4 CO2 (R04972, EC 4.1.1.37). Catalysed by uroporphyrinogen decarboxylase: hemE.
- Heme <=> Heme O. Heme + H2O + trans,trans-Farnesyl diphosphate <=> Heme O + Diphosphate (R07411, EC 2.5.1.141). Catalysed by heme o synthase: cyoE (Q3V95_14300).
- Heme O <=> Heme A. Heme O + H2O + 2 Acceptor <=> Heme A + 2 Reduced acceptor (R07412, EC 1.17.99.9). Catalysed by heme a synthase: Q3V95_14305.
- Heme <=> Biliverdin-IX-delta. Heme + 3 Reduced acceptor + 3 Oxygen <=> Biliverdin-IX-delta + CO + Fe2+ + 3 Acceptor + 3 H2O (R11816, EC 1.14.99.58). Catalysed by heme oxygenase (biliverdin-IX-beta and delta-forming): Q3V95_04095.
- 3-Phospho-D-glycerate <=> 3-Phospho-D-glyceroyl phosphate. ATP + 3-Phospho-D-glycerate <=> ADP + 3-Phospho-D-glyceroyl phosphate (R01512, EC 2.7.2.3). Catalysed by phosphoglycerate kinase: Q3V95_12835.
- 3-Phospho-D-glycerate <=> 3-Phosphonooxypyruvate. 3-Phospho-D-glycerate + NAD+ <=> 3-Phosphonooxypyruvate + NADH + H+ (R01513, EC 1.1.1.95). Catalysed by D-3-phosphoglycerate dehydrogenase / 2-oxoglutarate reductase: serA (Q3V95_01540).
- L-Serine <=> Pyruvate. L-Serine <=> Pyruvate + Ammonia (R00220, EC 4.3.1.19). Catalysed by threonine dehydratase: ilvA (Q3V95_13685).
- L-Serine <=> O-Phospho-L-serine. O-Phospho-L-serine + H2O <=> L-Serine + Orthophosphate (R00582, EC 3.1.3.3). Catalysed by phosphoserine phosphatase: serB (Q3V95_11610).
- O-Phospho-L-serine <=> 3-Phosphonooxypyruvate. O-Phospho-L-serine + 2-Oxoglutarate <=> 3-Phosphonooxypyruvate + L-Glutamate (R04173, EC 2.6.1.52). Catalysed by phosphoserine aminotransferase: serC (Q3V95_10485).
- L-Cystathionine <=> L-Homocysteine. L-Cystathionine + H2O <=> L-Homocysteine + Ammonia + Pyruvate (R01286, EC 4.4.1.13). Catalysed by cysteine-S-conjugate beta-lyase: metC (Q3V95_00640).
- L-Homocysteine <=> L-Methionine. 5-Methyltetrahydrofolate + L-Homocysteine <=> Tetrahydrofolate + L-Methionine (R00946, EC 2.1.1.13). Catalysed by 5-methyltetrahydrofolate--homocysteine methyltransferase: metH (Q3V95_13265).
- 2-(2'-Methylthio)ethylmalic acid <=> 3-(2'-Methylthio)ethylmalic acid (R08620, EC 4.2.1.170). Catalysed by 3-isopropylmalate/(R)-2-methylmalate dehydratase large subunit: leuC.
- 2-Oxo-5-methylthiopentanoic acid <=> Homomethionine. 2-Oxo-5-methylthiopentanoic acid + L-Amino acid <=> Homomethionine + 2-Oxo acid (R08622, EC 2.6.1.-). Catalysed by branched-chain amino acid aminotransferase: Q3V95_04485.
- L-Homocysteine <=> L-Methionine. 5-Methyltetrahydropteroyltri-L-glutamate + L-Homocysteine <=> Tetrahydropteroyltri-L-glutamate + L-Methionine (R04405, EC 2.1.1.14). Catalysed by 5-methyltetrahydropteroyltriglutamate--homocysteine methyltransferase: Q3V95_09515, metE (Q3V95_09525).
- D-Glycerate <=> 2-Phospho-D-glycerate. D-Glycerate + ATP <=> 2-Phospho-D-glycerate + ADP (R08572, EC 2.7.1.165). Catalysed by glycerate 2-kinase: Q3V95_12485.
- 2-Phospho-D-glycerate <=> Phosphoenolpyruvate. 2-Phospho-D-glycerate <=> Phosphoenolpyruvate + H2O (R00658, EC 4.2.1.11). Catalysed by enolase 1/2/3: eno (Q3V95_06390).
- 2-Phospho-D-glycerate <=> 3-Phospho-D-glycerate (R01518, EC 5.4.2.11). Catalysed by 2,3-bisphosphoglycerate-dependent phosphoglycerate mutase: gpmA (Q3V95_02935); 2,3-bisphosphoglycerate-dependent phosphoglycerate mutase: Q3V95_05365.
- Ammonia <=> L-Glutamine. L-Glutamine + H2O <=> L-Glutamate + Ammonia (R00256, EC 6.3.5.5). Catalysed by carbamoyl-phosphate synthase large subunit: carB, Q3V95_12100; carbamoyl-phosphate synthase small subunit: carA.
- L-Proline <=> (S)-1-Pyrroline-5-carboxylate. L-Proline + NAD+ <=> (S)-1-Pyrroline-5-carboxylate + NADH + H+ (R01248, EC 1.5.1.2). Catalysed by pyrroline-5-carboxylate reductase: proC (Q3V95_08830).
- L-Proline <=> (S)-1-Pyrroline-5-carboxylate. L-Proline + NADP+ <=> (S)-1-Pyrroline-5-carboxylate + NADPH + H+ (R01251, EC 1.5.1.2). Catalysed by pyrroline-5-carboxylate reductase: proC.
- L-Proline <=> (S)-1-Pyrroline-5-carboxylate. L-Proline + Quinone <=> (S)-1-Pyrroline-5-carboxylate + Hydroquinone (R01253, EC 1.5.5.2). Catalysed by RHH-type transcriptional regulator, proline utilization regulon repressor / proline dehydrogenase / delta 1-pyrroline-5-carboxylate dehydrogenase: putA (Q3V95_02450).
- ATP + Glycerol <=> ADP + sn-Glycerol 3-phosphate (R00847, EC 2.7.1.30). Catalysed by glycerol kinase: glpK (Q3V95_14270).
- CDP-diacylglycerol <=> Phosphatidylserine. CDP-diacylglycerol + L-Serine <=> CMP + Phosphatidylserine (R01800, EC 2.7.8.8). Catalysed by CDP-diacylglycerol---serine O-phosphatidyltransferase: pssA (Q3V95_11785).
- Phosphatidylserine <=> Phosphatidylethanolamine. Phosphatidylserine <=> Phosphatidylethanolamine + CO2 (R02055, EC 4.1.1.65). Catalysed by phosphatidylserine decarboxylase: Q3V95_11790.
- Phosphatidate <=> CDP-diacylglycerol. CTP + Phosphatidate <=> Diphosphate + CDP-diacylglycerol (R01799, EC 2.7.7.41). Catalysed by phosphatidate cytidylyltransferase: Q3V95_08690, Q3V95_13170.
- Phosphatidate <=> 1-Acyl-sn-glycerol 3-phosphate. Phosphatidate + CoA <=> 1-Acyl-sn-glycerol 3-phosphate + Acyl-CoA (R02241, EC 2.3.1.51). Catalysed by 1-acyl-sn-glycerol-3-phosphate acyltransferase: Q3V95_03555, Q3V95_12445.
- 1,2-Diacyl-sn-glycerol <=> Phosphatidate. ATP + 1,2-Diacyl-sn-glycerol <=> ADP + Phosphatidate (R02240, EC 2.7.1.107). Catalysed by diacylglycerol kinase (ATP): Q3V95_04420.
- Phosphatidylethanolamine <=> Phosphatidyl-N-methylethanolamine. S-Adenosyl-L-methionine + Phosphatidylethanolamine <=> S-Adenosyl-L-homocysteine + Phosphatidyl-N-methylethanolamine (R02056, EC 2.1.1.17). Catalysed by phosphatidylethanolamine/phosphatidyl-N-methylethanolamine N-methyltransferase: Q3V95_04145.
- Phosphatidyl-N-methylethanolamine <=> Phosphatidyl-N-dimethylethanolamine. S-Adenosyl-L-methionine + Phosphatidyl-N-methylethanolamine <=> S-Adenosyl-L-homocysteine + Phosphatidyl-N-dimethylethanolamine (R03424, EC 2.1.1.71). Catalysed by phosphatidylethanolamine/phosphatidyl-N-methylethanolamine N-methyltransferase: Q3V95_04145.
- Phosphatidyl-N-dimethylethanolamine <=> Phosphatidylcholine. S-Adenosyl-L-methionine + Phosphatidyl-N-dimethylethanolamine <=> S-Adenosyl-L-homocysteine + Phosphatidylcholine (R01320, EC 2.1.1.71). Catalysed by phosphatidylethanolamine/phosphatidyl-N-methylethanolamine N-methyltransferase: Q3V95_04145.
- ADP <=> ATP. ATP + NDP <=> ADP + Nucleoside triphosphate (R00331, EC 2.7.4.6). Catalysed by nucleoside-diphosphate kinase: ndk (Q3V95_09385).
- L-Glutamate 5-semialdehyde <=> L-Glutamyl 5-phosphate. L-Glutamate 5-semialdehyde + Orthophosphate + NADP+ <=> L-Glutamyl 5-phosphate + NADPH + H+ (R03313, EC 1.2.1.41). Catalysed by glutamate-5-semialdehyde dehydrogenase: Q3V95_06445.
- N-Acetyl-L-glutamate 5-semialdehyde <=> N-Acetyl-L-glutamate 5-phosphate. N-Acetyl-L-glutamate 5-semialdehyde + Orthophosphate + NADP+ <=> N-Acetyl-L-glutamate 5-phosphate + NADPH + H+ (R03443, EC 1.2.1.38). Catalysed by N-acetyl-gamma-glutamyl-phosphate reductase: argC (Q3V95_03690).
- L-Ornithine <=> L-Proline. L-Ornithine <=> L-Proline + Ammonia (R00671, EC 4.3.1.12). Catalysed by ornithine cyclodeaminase: Q3V95_01590.
- sn-Glycerol 3-phosphate <=> Glycerone phosphate. sn-Glycerol 3-phosphate + NAD+ <=> Glycerone phosphate + NADH + H+ (R00842, EC 1.1.1.94). Catalysed by glycerol-3-phosphate dehydrogenase (NAD(P)+): Q3V95_02915.
- sn-Glycerol 3-phosphate <=> Glycerone phosphate. sn-Glycerol 3-phosphate + NADP+ <=> Glycerone phosphate + NADPH + H+ (R00844, EC 1.1.1.94). Catalysed by glycerol-3-phosphate dehydrogenase (NAD(P)+): Q3V95_02915.
- sn-Glycerol 3-phosphate <=> 1-Acyl-sn-glycerol 3-phosphate. Acyl phosphate + sn-Glycerol 3-phosphate <=> 1-Acyl-sn-glycerol 3-phosphate + Orthophosphate (R12241, EC 2.3.1.275). Catalysed by acyl phosphate:glycerol-3-phosphate acyltransferase: plsY (Q3V95_09475).
- D-Ribulose 5-phosphate <=> D-Xylulose 5-phosphate (R01529, EC 5.1.3.1). Catalysed by ribulose-phosphate 3-epimerase: rpe (Q3V95_13805).
- 2-Polyprenyl-6-methoxyphenol <=> 2-Polyprenyl-6-methoxy-1,4-benzoquinone. 2-Polyprenyl-6-methoxyphenol + Oxygen <=> 2-Polyprenyl-6-methoxy-1,4-benzoquinone + H2O (R08773, EC 1.14.13.-). Catalysed by 2-octaprenyl-6-methoxyphenol hydroxylase: Q3V95_05020.
- 2-Polyprenyl-6-methoxy-1,4-benzoquinone <=> 2-Polyprenyl-3-methyl-6-methoxy-1,4-benzoquinone. 2-Polyprenyl-6-methoxy-1,4-benzoquinone + S-Adenosyl-L-methionine <=> 2-Polyprenyl-3-methyl-6-methoxy-1,4-benzoquinone + S-Adenosyl-L-homocysteine (R08774). Catalysed by demethylmenaquinone methyltransferase / 2-methoxy-6-polyprenyl-1,4-benzoquinol methylase: ubiE.
- 2-Polyprenyl-3-methyl-6-methoxy-1,4-benzoquinone <=> 2-Polyprenyl-3-methyl-5-hydroxy-6-methoxy-1,4-benzoquinone. 2-Polyprenyl-3-methyl-6-methoxy-1,4-benzoquinone + Reduced acceptor + Oxygen <=> 2-Polyprenyl-3-methyl-5-hydroxy-6-methoxy-1,4-benzoquinone + Acceptor + H2O (R08775, EC 1.14.13.-). Catalysed by 3-demethoxyubiquinol 3-hydroxylase: coq7.
- D-Fructose 1,6-bisphosphate <=> Glycerone phosphate + D-Glyceraldehyde 3-phosphate (R01068, EC 4.1.2.13). Catalysed by fructose-bisphosphate aldolase, class II: fba (Q3V95_12790).
- D-Glyceraldehyde 3-phosphate <=> Glycerone phosphate (R01015, EC 5.3.1.1). Catalysed by triosephosphate isomerase (TIM): tpiA (Q3V95_05505).
- D-Glyceraldehyde 3-phosphate <=> 3-Phospho-D-glyceroyl phosphate. D-Glyceraldehyde 3-phosphate + Orthophosphate + NAD+ <=> 3-Phospho-D-glyceroyl phosphate + NADH + H+ (R01061, EC 1.2.1.12). Catalysed by glyceraldehyde 3-phosphate dehydrogenase (phosphorylating): gap (Q3V95_12840).
- D-Glyceraldehyde 3-phosphate + D-Fructose 6-phosphate <=> D-Erythrose 4-phosphate + D-Xylulose 5-phosphate. D-Fructose 6-phosphate + D-Glyceraldehyde 3-phosphate <=> D-Erythrose 4-phosphate + D-Xylulose 5-phosphate (R01067, EC 2.2.1.1). Catalysed by transketolase: tkt (Q3V95_12845).
- D-Glyceraldehyde 3-phosphate + Sedoheptulose 7-phosphate <=> D-Xylulose 5-phosphate + D-Ribose 5-phosphate. Sedoheptulose 7-phosphate + D-Glyceraldehyde 3-phosphate <=> D-Ribose 5-phosphate + D-Xylulose 5-phosphate (R01641, EC 2.2.1.1). Catalysed by transketolase: tkt.
- D-Ribose 5-phosphate <=> 5-Phospho-alpha-D-ribose 1-diphosphate. ATP + D-Ribose 5-phosphate <=> AMP + 5-Phospho-alpha-D-ribose 1-diphosphate (R01049, EC 2.7.6.1). Catalysed by ribose-phosphate pyrophosphokinase: Q3V95_04310.
- D-Ribose 5-phosphate <=> D-Ribulose 5-phosphate (R01056, EC 5.3.1.6). Catalysed by ribose 5-phosphate isomerase A: rpiA (Q3V95_06670).
- D-Glyceraldehyde 3-phosphate + Sedoheptulose 7-phosphate <=> D-Erythrose 4-phosphate + D-Fructose 6-phosphate. Sedoheptulose 7-phosphate + D-Glyceraldehyde 3-phosphate <=> D-Erythrose 4-phosphate + D-Fructose 6-phosphate (R08575, EC 2.2.1.2). Catalysed by transaldolase: tal (Q3V95_05330).
- D-Fructose 6-phosphate <=> D-Fructose 1,6-bisphosphate. D-Fructose 1,6-bisphosphate + H2O <=> D-Fructose 6-phosphate + Orthophosphate (R00762, EC 3.1.3.11). Catalysed by fructose-1,6-bisphosphatase I: Q3V95_11085.
- 2-Oxoadipate <=> Glutaryl-CoA. 2-Oxoadipate + CoA + NAD+ <=> Glutaryl-CoA + CO2 + NADH + H+ (R01933, EC 1.2.1.-). Catalysed by dihydrolipoyl dehydrogenase: lpdA, Q3V95_11890; 2-oxoglutarate dehydrogenase E2 component (dihydrolipoamide succinyltransferase): odhB.
- Glutaryl-CoA <=> Crotonoyl-CoA. Glutaryl-CoA + Electron-transferring flavoprotein <=> Crotonoyl-CoA + Reduced electron-transferring flavoprotein + CO2 (R02488, EC 1.3.8.6). Catalysed by glutaryl-CoA dehydrogenase: Q3V95_12640.
- Chlortetracycline <=> 11a-Hydroxy-7-chlortetracycline. Chlortetracycline + NADPH + H+ + Oxygen <=> 11a-Hydroxy-7-chlortetracycline + NADP+ + H2O (R11526, EC 1.14.13.231). Catalysed by tetracycline 11a-monooxygenase, tetracycline resistance protein: Q3V95_09630.
- Indole <=> L-Tryptophan. L-Serine + Indole <=> L-Tryptophan + H2O (R00674, EC 4.2.1.20). Catalysed by tryptophan synthase alpha chain: trpA; tryptophan synthase beta chain: trpB.
- meso-2,6-Diaminoheptanedioate <=> L-2-Amino-6-oxoheptanedioate. meso-2,6-Diaminoheptanedioate + NADP+ + H2O <=> L-2-Amino-6-oxoheptanedioate + Ammonia + NADPH + H+ (R02755, EC 1.4.1.16). Catalysed by diaminopimelate dehydrogenase: Q3V95_01110.
- L-Arginine <=> Urea + L-Ornithine. L-Arginine + H2O <=> L-Ornithine + Urea (R00551, EC 3.5.3.1). Catalysed by arginase: rocF (Q3V95_01680).
- L-Arginine <=> Agmatine. L-Arginine <=> Agmatine + CO2 (R00566, EC 4.1.1.19). Catalysed by arginine decarboxylase: Q3V95_04180.
- Prephenate <=> 3-(4-Hydroxyphenyl)pyruvate. Prephenate + NAD+ <=> 3-(4-Hydroxyphenyl)pyruvate + CO2 + NADH + H+ (R01728, EC 1.3.1.12). Catalysed by prephenate dehydrogenase: Q3V95_10475.
- Isocitrate <=> Oxalosuccinate. Isocitrate + NADP+ <=> Oxalosuccinate + NADPH + H+ (R01899, EC 1.1.1.42). Catalysed by isocitrate dehydrogenase: icd (Q3V95_05235).
- Oxalosuccinate <=> 2-Oxoglutarate. Oxalosuccinate <=> 2-Oxoglutarate + CO2 (R00268, EC 1.1.1.42). Catalysed by isocitrate dehydrogenase: icd.
- (S)-Malate <=> Oxaloacetate. (S)-Malate + Quinone <=> Oxaloacetate + Hydroquinone (R00361, EC 1.1.5.4). Catalysed by malate dehydrogenase (quinone): mqo (Q3V95_09995).
- (S)-Malate <=> Fumarate. (S)-Malate <=> Fumarate + H2O (R01082, EC 4.2.1.2). Catalysed by fumarate hydratase, class I: Q3V95_12420; fumarate hydratase, class II: Q3V95_01710.
- D-Glucose 1-phosphate <=> alpha-D-Glucose 6-phosphate (R00959, EC 5.4.2.2). Catalysed by phosphomannomutase / phosphoglucomutase: Q3V95_04275.
- alpha-D-Glucose 6-phosphate <=> beta-D-Glucose 6-phosphate (R02739, EC 5.3.1.9). Catalysed by glucose-6-phosphate isomerase: pgi (Q3V95_12185).
- alpha-D-Glucose 6-phosphate <=> beta-D-Fructose 6-phosphate (R02740, EC 5.3.1.9). Catalysed by glucose-6-phosphate isomerase: pgi.
- alpha-D-Glucose 6-phosphate <=> D-Fructose 6-phosphate (R13199, EC 5.3.1.9). Catalysed by glucose-6-phosphate isomerase: pgi.
- D-Glucose 1-phosphate <=> D-Glucose 6-phosphate (R08639, EC 5.4.2.2). Catalysed by phosphomannomutase / phosphoglucomutase: Q3V95_04275.
- D-Glucose 6-phosphate <=> D-Fructose 6-phosphate (R00771, EC 5.3.1.9). Catalysed by glucose-6-phosphate isomerase: pgi.
- 1D-myo-Inositol 3-phosphate <=> myo-Inositol. 1D-myo-Inositol 3-phosphate + H2O <=> myo-Inositol + Orthophosphate (R01187, EC 3.1.3.25). Catalysed by myo-inositol-1(or 4)-monophosphatase: Q3V95_04835, Q3V95_05585.
- Succinate <=> Succinyl-CoA. ATP + Succinate + CoA <=> ADP + Orthophosphate + Succinyl-CoA (R00405, EC 6.2.1.5). Catalysed by succinyl-CoA synthetase alpha subunit: sucD (Q3V95_09425); succinyl-CoA synthetase beta subunit: sucC (Q3V95_09430).
- Succinate <=> Fumarate. Quinone + Succinate <=> Hydroquinone + Fumarate (R02164, EC 1.3.5.1). Catalysed by succinate dehydrogenase flavoprotein subunit: sdhA (Q3V95_06005); succinate dehydrogenase iron-sulfur subunit: Q3V95_06010; succinate dehydrogenase cytochrome b subunit: sdhC (Q3V95_05995); succinate dehydrogenase membrane anchor subunit: sdhD (Q3V95_06000).
- Succinate <=> Succinyl-CoA. Succinyl-CoA + Acetate <=> Acetyl-CoA + Succinate (R10343, EC 2.8.3.18). Catalysed by succinyl-CoA:acetate CoA-transferase: Q3V95_04555.
- L-Threonine <=> 2-Oxobutanoate. L-Threonine <=> 2-Oxobutanoate + Ammonia (R00996, EC 4.3.1.19). Catalysed by threonine dehydratase: ilvA.
- Fe-coproporphyrin III <=> Coproporphyrin III. Fe-coproporphyrin III + 2 H+ <=> Coproporphyrin III + Fe2+ (R11329, EC 4.99.1.9). Catalysed by protoporphyrin/coproporphyrin ferrochelatase: hemH.
- Aminofructose 6-phosphate <=> Iminoerythrose 4-phosphate. Aminofructose 6-phosphate + D-Ribose 5-phosphate <=> Iminoerythrose 4-phosphate + Sedoheptulose 7-phosphate (R06590, EC 2.2.1.1). Catalysed by transketolase: tkt.
- AMP <=> ADP. ATP + AMP <=> 2 ADP (R00127, EC 2.7.4.3). Catalysed by adenylate kinase: adk (Q3V95_07040).
- IMP <=> 1-(5'-Phosphoribosyl)-5-formamido-4-imidazolecarboxamide. IMP + H2O <=> 1-(5'-Phosphoribosyl)-5-formamido-4-imidazolecarboxamide (R01127, EC 3.5.4.10). Catalysed by phosphoribosylaminoimidazolecarboxamide formyltransferase / IMP cyclohydrolase: purH (Q3V95_05005).
- IMP <=> Xanthosine 5'-phosphate. IMP + NAD+ + H2O <=> Xanthosine 5'-phosphate + NADH + H+ (R01130, EC 1.1.1.205). Catalysed by IMP dehydrogenase: guaB (Q3V95_09740).
- Xanthosine 5'-phosphate <=> Xanthosine. Xanthosine 5'-phosphate + H2O <=> Xanthosine + Orthophosphate (R02719, EC 3.1.3.5). Catalysed by 5'/3'-nucleotidase: surE (Q3V95_09470); 5'-nucleotidase / UDP-sugar diphosphatase: Q3V95_01195.
- L-Asparagine <=> L-Aspartate. L-Asparagine + H2O <=> L-Aspartate + Ammonia (R00485, EC 3.5.1.1). Catalysed by L-asparaginase: Q3V95_13500.
- Sulfate <=> Adenylyl sulfate. ATP + Sulfate <=> Diphosphate + Adenylyl sulfate (R00529, EC 2.7.7.4). Catalysed by sulfate adenylyltransferase subunit 1: Q3V95_06850; sulfate adenylyltransferase subunit 2: cysD (Q3V95_06845).
- L-Asparagine <=> L-Aspartate. ATP + L-Aspartate + L-Glutamine + H2O <=> AMP + Diphosphate + L-Asparagine + L-Glutamate (R00578, EC 6.3.5.4). Catalysed by asparagine synthase (glutamine-hydrolysing): asnB (Q3V95_04255).
- N-Acetylornithine <=> L-Ornithine. N-Acetylornithine + H2O <=> Acetate + L-Ornithine (R00669, EC 3.5.1.16). Catalysed by acetylornithine deacetylase: argE (Q3V95_10740).
- Ethanol <=> Acetaldehyde. Ethanol + NAD+ <=> Acetaldehyde + NADH + H+ (R00754, EC 1.1.1.1). Catalysed by S-(hydroxymethyl)glutathione dehydrogenase / alcohol dehydrogenase: Q3V95_02350.
- 5-Phosphoribosylamine <=> 5-Phospho-alpha-D-ribose 1-diphosphate. 5-Phosphoribosylamine + Diphosphate + L-Glutamate <=> L-Glutamine + 5-Phospho-alpha-D-ribose 1-diphosphate + H2O (R01072, EC 2.4.2.14). Catalysed by amidophosphoribosyltransferase: purF (Q3V95_08740).
- L-Leucine <=> 4-Methyl-2-oxopentanoate. L-Leucine + 2-Oxoglutarate <=> 4-Methyl-2-oxopentanoate + L-Glutamate (R01090, EC 2.6.1.42). Catalysed by branched-chain amino acid aminotransferase: Q3V95_04485.
- Butanoyl-CoA <=> Crotonoyl-CoA. Butanoyl-CoA + FAD <=> FADH2 + Crotonoyl-CoA (R01175, EC 1.3.8.7). Catalysed by acyl-CoA dehydrogenase: Q3V95_01760, Q3V95_05845, Q3V95_05975.
- alpha-D-Glucose <=> beta-D-Glucose (R01602, EC 5.1.3.3). Catalysed by aldose 1-epimerase: Q3V95_01980.
- Apo-[acyl-carrier protein] <=> Acyl-carrier protein. CoA + Apo-[acyl-carrier protein] <=> Adenosine 3',5'-bisphosphate + Acyl-carrier protein (R01625, EC 2.7.8.7). Catalysed by holo-[acyl-carrier protein] synthase: acpS (Q3V95_07775).
- (S)-3-Hydroxybutanoyl-CoA <=> Acetoacetyl-CoA. (S)-3-Hydroxybutanoyl-CoA + NAD+ <=> Acetoacetyl-CoA + NADH + H+ (R01975, EC 1.1.1.35). Catalysed by 3-hydroxyacyl-CoA dehydrogenase / enoyl-CoA hydratase / 3-hydroxybutyryl-CoA epimerase: Q3V95_11265.
- N-Acetylornithine <=> N-Acetyl-L-glutamate 5-semialdehyde. N-Acetylornithine + 2-Oxoglutarate <=> N-Acetyl-L-glutamate 5-semialdehyde + L-Glutamate (R02283, EC 2.6.1.11). Catalysed by acetylornithine/N-succinyldiaminopimelate aminotransferase: Q3V95_00845.
- (S)-3-Hydroxybutanoyl-CoA <=> Crotonoyl-CoA. (S)-3-Hydroxybutanoyl-CoA <=> Crotonoyl-CoA + H2O (R03026, EC 4.2.1.17). Catalysed by enoyl-CoA hydratase: Q3V95_02960; 3-hydroxyacyl-CoA dehydrogenase / enoyl-CoA hydratase / 3-hydroxybutyryl-CoA epimerase: Q3V95_11265.
- (S)-2-Methylbutanoyl-CoA <=> 2-Methylbut-2-enoyl-CoA. (S)-2-Methylbutanoyl-CoA + Acceptor <=> 2-Methylbut-2-enoyl-CoA + Reduced acceptor (R03172, EC 1.3.8.7). Catalysed by acyl-CoA dehydrogenase: Q3V95_01760, Q3V95_05845, Q3V95_05975.
- 5-Phosphoribosylamine <=> 5'-Phosphoribosylglycinamide. ATP + 5-Phosphoribosylamine + Glycine <=> ADP + Orthophosphate + 5'-Phosphoribosylglycinamide (R04144, EC 6.3.4.13). Catalysed by phosphoribosylamine---glycine ligase: purD (Q3V95_11115).
- 5'-Phosphoribosylglycinamide <=> 5'-Phosphoribosyl-N-formylglycinamide. 10-Formyltetrahydrofolate + 5'-Phosphoribosylglycinamide <=> Tetrahydrofolate + 5'-Phosphoribosyl-N-formylglycinamide (R04325, EC 2.1.2.2). Catalysed by phosphoribosylglycinamide formyltransferase 1: purN (Q3V95_07155).
- 5'-Phosphoribosyl-N-formylglycinamide <=> 2-(Formamido)-N1-(5'-phosphoribosyl)acetamidine. ATP + 5'-Phosphoribosyl-N-formylglycinamide + L-Glutamine + H2O <=> ADP + Orthophosphate + 2-(Formamido)-N1-(5'-phosphoribosyl)acetamidine + L-Glutamate (R04463, EC 6.3.5.3). Catalysed by phosphoribosylformylglycinamidine synthase: purL (Q3V95_09745).
- 2-(Formamido)-N1-(5'-phosphoribosyl)acetamidine <=> Aminoimidazole ribotide. ATP + 2-(Formamido)-N1-(5'-phosphoribosyl)acetamidine <=> ADP + Orthophosphate + Aminoimidazole ribotide (R04208, EC 6.3.3.1). Catalysed by phosphoribosylformylglycinamidine cyclo-ligase: purM (Q3V95_12390).
- Aminoimidazole ribotide <=> 5-Carboxyamino-1-(5-phospho-D-ribosyl)imidazole. ATP + Aminoimidazole ribotide + HCO3- <=> ADP + Orthophosphate + 5-Carboxyamino-1-(5-phospho-D-ribosyl)imidazole (R07404, EC 6.3.4.18). Catalysed by 5-(carboxyamino)imidazole ribonucleotide synthase: Q3V95_12775.
- 5-Carboxyamino-1-(5-phospho-D-ribosyl)imidazole <=> 1-(5-Phospho-D-ribosyl)-5-amino-4-imidazolecarboxylate (R07405, EC 5.4.99.18). Catalysed by 5-(carboxyamino)imidazole ribonucleotide mutase: purE (Q3V95_12780).
- 1-(5-Phospho-D-ribosyl)-5-amino-4-imidazolecarboxylate <=> 1-(5'-Phosphoribosyl)-5-amino-4-(N-succinocarboxamide)-imidazole. ATP + 1-(5-Phospho-D-ribosyl)-5-amino-4-imidazolecarboxylate + L-Aspartate <=> ADP + Orthophosphate + 1-(5'-Phosphoribosyl)-5-amino-4-(N-succinocarboxamide)-imidazole (R04591, EC 6.3.2.6). Catalysed by phosphoribosylaminoimidazole-succinocarboxamide synthase: Q3V95_09535, Q3V95_12785.
- 1-(5'-Phosphoribosyl)-5-amino-4-(N-succinocarboxamide)-imidazole <=> 1-(5'-Phosphoribosyl)-5-amino-4-imidazolecarboxamide. 1-(5'-Phosphoribosyl)-5-amino-4-(N-succinocarboxamide)-imidazole <=> Fumarate + 1-(5'-Phosphoribosyl)-5-amino-4-imidazolecarboxamide (R04559, EC 4.3.2.2). Catalysed by adenylosuccinate lyase: purB (Q3V95_11040).
- 1-(5'-Phosphoribosyl)-5-amino-4-imidazolecarboxamide <=> 1-(5'-Phosphoribosyl)-5-formamido-4-imidazolecarboxamide. 10-Formyltetrahydrofolate + 1-(5'-Phosphoribosyl)-5-amino-4-imidazolecarboxamide <=> Tetrahydrofolate + 1-(5'-Phosphoribosyl)-5-formamido-4-imidazolecarboxamide (R04560, EC 2.1.2.3). Catalysed by phosphoribosylaminoimidazolecarboxamide formyltransferase / IMP cyclohydrolase: purH.
- 5'-Phosphoribosylglycinamide <=> 5'-Phosphoribosyl-N-formylglycinamide. Formate + ATP + 5'-Phosphoribosylglycinamide <=> ADP + Orthophosphate + 5'-Phosphoribosyl-N-formylglycinamide (R06974, EC 6.3.1.21). Catalysed by phosphoribosylglycinamide formyltransferase 2: purT (Q3V95_13695).
- (2S,3S)-3-Hydroxy-2-methylbutanoyl-CoA <=> 2-Methylacetoacetyl-CoA. (2S,3S)-3-Hydroxy-2-methylbutanoyl-CoA + NAD+ <=> 2-Methylacetoacetyl-CoA + NADH + H+ (R04203, EC 1.1.1.35). Catalysed by 3-hydroxyacyl-CoA dehydrogenase / enoyl-CoA hydratase / 3-hydroxybutyryl-CoA epimerase: Q3V95_11265.
- (2S,3S)-3-Hydroxy-2-methylbutanoyl-CoA <=> 2-Methylbut-2-enoyl-CoA. (2S,3S)-3-Hydroxy-2-methylbutanoyl-CoA <=> 2-Methylbut-2-enoyl-CoA + H2O (R04204, EC 4.2.1.17). Catalysed by enoyl-CoA hydratase: Q3V95_02960; 3-hydroxyacyl-CoA dehydrogenase / enoyl-CoA hydratase / 3-hydroxybutyryl-CoA epimerase: Q3V95_11265.
- 2-Octaprenyl-6-methoxy-1,4-benzoquinone <=> 2-Octaprenyl-3-methyl-6-methoxy-1,4-benzoquinone. 2-Octaprenyl-6-methoxy-1,4-benzoquinone + S-Adenosyl-L-methionine <=> 2-Octaprenyl-3-methyl-6-methoxy-1,4-benzoquinone + S-Adenosyl-L-homocysteine (R04990). Catalysed by demethylmenaquinone methyltransferase / 2-methoxy-6-polyprenyl-1,4-benzoquinol methylase: ubiE.
- 2-Octaprenyl-3-methyl-5-hydroxy-6-methoxy-1,4-benzoquinone <=> Ubiquinone-8. 2-Octaprenyl-3-methyl-5-hydroxy-6-methoxy-1,4-benzoquinone + S-Adenosyl-L-methionine <=> Ubiquinone-8 + S-Adenosyl-L-homocysteine (R05614, EC 2.1.1.64). Catalysed by 2-polyprenyl-6-hydroxyphenyl methylase / 3-demethylubiquinone-9 3-methyltransferase: ubiG.
- Ethanol <=> Acetaldehyde. Ethanol + Ubiquinone <=> Acetaldehyde + Ubiquinol (R09479, EC 1.1.5.5). Catalysed by alcohol dehydrogenase (quinone), cytochrome c subunit: Q3V95_13160.
- UDP-glucose <=> D-Glucose 1-phosphate. UTP + D-Glucose 1-phosphate <=> Diphosphate + UDP-glucose (R00289, EC 2.7.7.9). Catalysed by UTP--glucose-1-phosphate uridylyltransferase: galU (Q3V95_12175).
- Prephytoene diphosphate <=> all-trans-Phytoene + Diphosphate (R07270, EC 2.5.1.32). Catalysed by 15-cis-phytoene synthase: hpnD.
- Enzyme N6-(dihydrolipoyl)lysine + NAD+ <=> Enzyme N6-(lipoyl)lysine + NADH + H+ (R07618, EC 1.8.1.4). Catalysed by dihydrolipoyl dehydrogenase: lpdA, Q3V95_11890.

Other genes on the map:
- plsX (Q3V95_11380): phosphate acyltransferase PlsX [K03621; EC 2.3.1.274]
- Q3V95_00525: SCP2 sterol-binding domain-containing protein [K24843]

The pathway described above: Biosynthesis of secondary metabolites - Advenella alkanexedens
KEGG pathway aaln01110

Modules complete in this genome:
- Valine/isoleucine biosynthesis, pyruvate => valine / 2-oxobutanoate => isoleucine (M00019)
- Cysteine biosynthesis, serine => cysteine (M00021)
- Shikimate pathway, phosphoenolpyruvate + erythrose-4P => chorismate (M00022)
- Tryptophan biosynthesis, chorismate => tryptophan (M00023)
- Phenylalanine biosynthesis, chorismate => phenylpyruvate => phenylalanine (M00024)
- Histidine biosynthesis, PRPP => histidine (M00026)
- Glyoxylate cycle (M00012)
- Ubiquinone biosynthesis, prokaryotes, chorismate (+ polyprenyl-PP) => ubiquinol (M00117)
- Pantothenate biosynthesis, valine/L-aspartate => pantothenate (M00119)
- Threonine biosynthesis, aspartate => homoserine => threonine (M00018)
- Heme biosynthesis, plants and bacteria, glutamate => heme (M00121)
- Leucine biosynthesis, 2-oxoisovalerate => 2-oxoisocaproate (M00432)
- Siroheme biosynthesis, glutamyl-tRNA => siroheme (M00846)
- dTDP-L-Rha biosynthesis, Glc-1P => dTDP-L-Rha (M00793)
- Ubiquinone biosynthesis, O2-independent, prokaryotes, chorismate (+ polyprenyl-PP) => ubiquinol (M00989)

Related pathways:
- Glycolysis / Gluconeogenesis; Citrate cycle (TCA cycle); Pentose phosphate pathway; Ubiquinone and other terpenoid-quinone biosynthesis; Arginine biosynthesis; Purine metabolism; Alanine, aspartate and glutamate metabolism; Tetracycline biosynthesis; Glycine, serine and threonine metabolism; Monobactam biosynthesis; Cysteine and methionine metabolism; Valine, leucine and isoleucine degradation; Valine, leucine and isoleucine biosynthesis; Lysine biosynthesis; Carbapenem biosynthesis; Histidine metabolism; Tryptophan metabolism; Phenylalanine, tyrosine and tryptophan biosynthesis; Novobiocin biosynthesis; Phosphonate and phosphinate metabolism; Cyanoamino acid metabolism; Starch and sucrose metabolism; Streptomycin biosynthesis; Polyketide sugar unit biosynthesis; Acarbose and validamycin biosynthesis; Glycerophospholipid metabolism; alpha-Linolenic acid metabolism; Glyoxylate and dicarboxylate metabolism; Butanoate metabolism; Riboflavin metabolism; Pantothenate and CoA biosynthesis; Porphyrin metabolism; Terpenoid backbone biosynthesis; Carotenoid biosynthesis; Biosynthesis of various plant secondary metabolites
